One subsystem of AGORA2 Salmonella enterica subsp enterica serovar Agona str 06 O 05, a genome-scale metabolic model of Salmonella enterica subsp enterica serovar Agona str 06 O 05, version 2.01: 206 reactions and 68 genes (part 2 of 2).

106. isotetradecanoyl-glycerol-3-phosphate O-acyltransferase, EC 2.3.1.15
   Glycerol 3-phosphate + proton + fa1coa,Iso-C14:0 CoA Isotetradecanoyl-CoA → 1-isotetradecanoyl-sn-glycerol 3-phosphate (12-methyl-tridecanoyl, iso-C14) + Coenzyme A  (cytosol)
   Genes: (SA06_RS13885 or WP_001272784.1) or (SA06_RS26585 and SA06_RS19065)

107. isotetradecanoyl-1-acylglycerol-3-phosphate O-acyltransferase, EC 2.3.1.51
   1-isotetradecanoyl-sn-glycerol 3-phosphate (12-methyl-tridecanoyl, iso-C14) + fa1coa,Iso-C14:0 CoA Isotetradecanoyl-CoA → Coenzyme A + proton + 1,2-diisotetradecanoyl-sn-glycerol 3-phosphate (12-methyl-tridecanoyl, iso-C14)  (cytosol)
   Genes: SA06_RS24380 or WP_000965730.1

108. isotetradecanoyl-phosphatidate cytidylyltransferase, EC 2.7.7.41
   CTP + proton + 1,2-diisotetradecanoyl-sn-glycerol 3-phosphate (12-methyl-tridecanoyl, iso-C14) → CDP-1,2-diisotetradecanoylglycerol (12-methyl-tridecanoyl, iso-C14) + Diphosphate  (cytosol)
   Genes: WP_000922422.1 or SA06_RS28025

109. isotetradecanoyl-CDPdiacylglycerolsn-glycerol-3-phosphate 3-phosphatidyltransferase, EC 2.7.8.5
   CDP-1,2-diisotetradecanoylglycerol (12-methyl-tridecanoyl, iso-C14) + Glycerol 3-phosphate → CMP + proton + Phosphatidylglycerophosphate (12-methyltridecanoyl, iso-C14)  (cytosol)
   Genes: SA06_RS12895 or WP_001160192.1

110. isotetradecanoyl-Phosphatidylglycerophosphate phosphohydrolase, EC 3.1.3.27
   Water + Phosphatidylglycerophosphate (12-methyltridecanoyl, iso-C14) → Phosphatidylglycerol (12-methyltridecanoyl, iso-C14) + hydrogenphosphate  (cytosol)
   Genes: (WP_000154063.1 or SA06_RS15975) or (SA06_RS16640 or WP_000948651.1)

111. isotetradecanoyl-CDPdiacylglycerol-serine O-phosphatidyltransferase, EC 2.7.8.8
   CDP-1,2-diisotetradecanoylglycerol (12-methyl-tridecanoyl, iso-C14) + L-serine → CMP + proton + Phosphatidylserine (12-methyl-tridecanoyl, iso-C14)  (cytosol)
   Genes: SA06_RS24505

112. isotetradecanoyl-phosphatidylserine decarboxylase, EC 4.1.1.65
   proton + Phosphatidylserine (12-methyl-tridecanoyl, iso-C14) → Carbon dioxide + Phosphatidylethanolamine (12-methyl-tridecanoyl, iso-C14)  (cytosol)
   Genes: SA06_RS17895

113. isopentadecanoyl-glycerol-3-phosphate O-acyltransferase, EC 2.3.1.15
   Glycerol 3-phosphate + proton + fa3coa,Iso-C15:0 CoA Isopentadecanoyl-CoA → 1-isopentadecanoyl-sn-glycerol 3-phosphate (13-methyl-tetradecanoyl, iso-C15) + Coenzyme A  (cytosol)
   Genes: (SA06_RS13885 or WP_001272784.1) or (SA06_RS26585 and SA06_RS19065)

114. isopentadecanoyl-1-acylglycerol-3-phosphate O-acyltransferase, EC 2.3.1.51
   1-isopentadecanoyl-sn-glycerol 3-phosphate (13-methyl-tetradecanoyl, iso-C15) + fa3coa,Iso-C15:0 CoA Isopentadecanoyl-CoA → Coenzyme A + proton + 1,2-diisopentadecanoyl-sn-glycerol 3-phosphate (13-methyl-tetradecanoyl, iso-C15)  (cytosol)
   Genes: WP_000965730.1 or SA06_RS24380

115. isopentadecanoyl-phosphatidate cytidylyltransferase, EC 2.7.7.41
   CTP + proton + 1,2-diisopentadecanoyl-sn-glycerol 3-phosphate (13-methyl-tetradecanoyl, iso-C15) → CDP-1,2-diisopentadecanoylglycerol (13-methyl-tetradecanoyl, iso-C15) + Diphosphate  (cytosol)
   Genes: WP_000922422.1 or SA06_RS28025

116. isopentadecanoyl-CDPdiacylglycerolsn-glycerol-3-phosphate 3-phosphatidyltransferase, EC 2.7.8.5
   CDP-1,2-diisopentadecanoylglycerol (13-methyl-tetradecanoyl, iso-C15) + Glycerol 3-phosphate → CMP + proton + Phosphatidylglycerophosphate (13-methyltetradecanoyl, iso-C15)  (cytosol)
   Genes: SA06_RS12895 or WP_001160192.1

117. isopentadecanoyl-Phosphatidylglycerophosphate phosphohydrolase, EC 3.1.3.27
   Water + Phosphatidylglycerophosphate (13-methyltetradecanoyl, iso-C15) → Phosphatidylglycerol (13-methyltetradecanoyl, iso-C15) + hydrogenphosphate  (cytosol)
   Genes: (SA06_RS15975 or WP_000154063.1) or (WP_000948651.1 or SA06_RS16640)

118. isopentadecanoyl-CDPdiacylglycerol-serine O-phosphatidyltransferase, EC 2.7.8.8
   CDP-1,2-diisopentadecanoylglycerol (13-methyl-tetradecanoyl, iso-C15) + L-serine → CMP + proton + Phosphatidylserine (13-methyl-tetradecanoyl, iso-C15)  (cytosol)
   Genes: SA06_RS24505

119. isopentadecanoyl-phosphatidylserine decarboxylase, EC 4.1.1.65
   proton + Phosphatidylserine (13-methyl-tetradecanoyl, iso-C15) → Carbon dioxide + Phosphatidylethanolamine (13-methyl-tetradecanoyl, iso-C15)  (cytosol)
   Genes: SA06_RS17895

120. isohexadecanoyl-glycerol-3-phosphate O-acyltransferase, EC 2.3.1.15
   Glycerol 3-phosphate + proton + fa6coa,Iso-C16:0 CoA Isohexadecanoyl-CoA → 1-isohexadecanoyl-sn-glycerol 3-phosphate (14-methyl-pentadecanoyl, iso-C16) + Coenzyme A  (cytosol)
   Genes: (WP_001272784.1 or SA06_RS13885) or (SA06_RS19065 and SA06_RS26585)

121. isohexadecanoyl-1-acylglycerol-3-phosphate O-acyltransferase, EC 2.3.1.51
   1-isohexadecanoyl-sn-glycerol 3-phosphate (14-methyl-pentadecanoyl, iso-C16) + fa6coa,Iso-C16:0 CoA Isohexadecanoyl-CoA → Coenzyme A + proton + 1,2-diisohexadecanoyl-sn-glycerol 3-phosphate (14-methyl-pentadecanoyl, iso-C16)  (cytosol)
   Genes: WP_000965730.1 or SA06_RS24380

122. isohexadecanoyl-phosphatidate cytidylyltransferase, EC 2.7.7.41
   CTP + proton + 1,2-diisohexadecanoyl-sn-glycerol 3-phosphate (14-methyl-pentadecanoyl, iso-C16) → CDP-1,2-diisohexadecanoylglycerol (14-methyl-pentadecanoyl, iso-C16) + Diphosphate  (cytosol)
   Genes: WP_000922422.1 or SA06_RS28025

123. isohexadecanoyl-CDPdiacylglycerolsn-glycerol-3-phosphate 3-phosphatidyltransferase, EC 2.7.8.5
   CDP-1,2-diisohexadecanoylglycerol (14-methyl-pentadecanoyl, iso-C16) + Glycerol 3-phosphate → CMP + proton + Phosphatidylglycerophosphate (14-methylpentadecanoyl, iso-C16)  (cytosol)
   Genes: WP_001160192.1 or SA06_RS12895

124. isohexadecanoyl-Phosphatidylglycerophosphate phosphohydrolase, EC 3.1.3.27
   Water + Phosphatidylglycerophosphate (14-methylpentadecanoyl, iso-C16) → Phosphatidylglycerol (14-methylpentadecanoyl, iso-C16) + hydrogenphosphate  (cytosol)
   Genes: (WP_000154063.1 or SA06_RS15975) or (SA06_RS16640 or WP_000948651.1)

125. isohexadecanoyl-CDPdiacylglycerol-serine O-phosphatidyltransferase, EC 2.7.8.8
   CDP-1,2-diisohexadecanoylglycerol (14-methyl-pentadecanoyl, iso-C16) + L-serine → CMP + proton + Phosphatidylserine (14-methyl-pentadecanoyl, iso-C16)  (cytosol)
   Genes: SA06_RS24505

126. isohexadecanoyl-phosphatidylserine decarboxylase, EC 4.1.1.65
   proton + Phosphatidylserine (14-methyl-pentadecanoyl, iso-C16) → Carbon dioxide + Phosphatidylethanolamine (14-methyl-pentadecanoyl, iso-C16)  (cytosol)
   Genes: SA06_RS17895

127. isoheptadecanoyl-glycerol-3-phosphate O-acyltransferase, EC 2.3.1.15
   Glycerol 3-phosphate + fa11coa, Iso-C17:0 CoA Isoheptadecanoyl-CoA → 1-isoheptadecanoyl-sn-glycerol 3-phosphate (15-methyl-hexadecanoyl, iso-C17) + Coenzyme A  (cytosol)
   Genes: (SA06_RS13885 or WP_001272784.1) or (SA06_RS26585 and SA06_RS19065)

128. isoheptadecanoyl-1-acylglycerol-3-phosphate O-acyltransferase, EC 2.3.1.51
   1-isoheptadecanoyl-sn-glycerol 3-phosphate (15-methyl-hexadecanoyl, iso-C17) + fa11coa, Iso-C17:0 CoA Isoheptadecanoyl-CoA → Coenzyme A + 1,2-diisoheptadecanoyl-sn-glycerol 3-phosphate (15-methyl-hexadecanoyl, iso-C17)  (cytosol)
   Genes: SA06_RS24380 or WP_000965730.1

129. isoheptadecanoyl-phosphatidate cytidylyltransferase, EC 2.7.7.41
   CTP + proton + 1,2-diisoheptadecanoyl-sn-glycerol 3-phosphate (15-methyl-hexadecanoyl, iso-C17) → CDP-1,2-diisoheptadecanoylglycerol (15-methyl-hexadecanoyl, iso-C17) + Diphosphate  (cytosol)
   Genes: SA06_RS28025 or WP_000922422.1

130. isoheptadecanoyl-CDPdiacylglycerolsn-glycerol-3-phosphate 3-phosphatidyltransferase, EC 2.7.8.5
   CDP-1,2-diisoheptadecanoylglycerol (15-methyl-hexadecanoyl, iso-C17) + Glycerol 3-phosphate → CMP + proton + Phosphatidylglycerophosphate (15-methyl-hexadecanoyl, iso-C17)  (cytosol)
   Genes: WP_001160192.1 or SA06_RS12895

131. isoheptadecanoyl-Phosphatidylglycerophosphate phosphohydrolase, EC 3.1.3.27
   Water + Phosphatidylglycerophosphate (15-methyl-hexadecanoyl, iso-C17) → Phosphatidylglycerol (15-methyl-hexadecanoyl, iso-C17) + hydrogenphosphate  (cytosol)
   Genes: (WP_000154063.1 or SA06_RS15975) or (SA06_RS16640 or WP_000948651.1)

132. isoheptadecanoyl-CDPdiacylglycerol-serine O-phosphatidyltransferase, EC 2.7.8.8
   CDP-1,2-diisoheptadecanoylglycerol (15-methyl-hexadecanoyl, iso-C17) + L-serine → CMP + proton + Phosphatidylserine (15-methyl-hexadecanoyl, iso-C17)  (cytosol)
   Genes: SA06_RS24505

133. isoheptadecanoyl-phosphatidylserine decarboxylase, EC 4.1.1.65
   proton + Phosphatidylserine (15-methyl-hexadecanoyl, iso-C17) → Carbon dioxide + Phosphatidylethanolamine (15-methyl-hexadecanoyl, iso-C17)  (cytosol)
   Genes: SA06_RS17895

134. Glycerol-3-Phosphate Dehydrogenase (NAD), EC 1.1.1.94
   Glycerol 3-phosphate + Nicotinamide adenine dinucleotide ⇌ Dihydroxyacetone phosphate + proton + Nicotinamide adenine dinucleotide - reduced  (cytosol)
   Genes: SA06_RS22300 or SA06_RS22300

135. Alkaline Phosphatase, EC 3.1.3.1
   Dihydroxyacetone phosphate + Water → glycerone + hydrogenphosphate  (cytosol)
   Genes: WP_000217910.1 or WP_000985574.1

136. Acyl-CoA:glycerone-phosphate O-acyltransferase
   Acyl coenzyme A + Dihydroxyacetone phosphate ⇌ 1-acylglycerone 3-phosphate(2-) + Coenzyme A + proton  (cytosol)
   Genes: WP_001122767.1 or SA06_RS14155

137. glycerol-3-phosphate dehydrogenase (NADP), EC 1.1.1.94
   Glycerol 3-phosphate + Nicotinamide adenine dinucleotide phosphate → Dihydroxyacetone phosphate + proton + Nicotinamide adenine dinucleotide phosphate - reduced  (cytosol)
   Genes: SA06_RS22300 or SA06_RS22300

138. glycerol-3-phosphate dehydrogenase (ubiquinone-8), EC 1.1.99.5
   Glycerol 3-phosphate + Ubiquinone-8 → Dihydroxyacetone phosphate + Ubiquinol-8  (cytosol)
   Genes: WP_000448178.1

139. glycerol-3-phosphate dehydrogenase (menaquinone-8), EC 1.1.99.5
   Glycerol 3-phosphate + Menaquinone 8 → Dihydroxyacetone phosphate + Menaquinol 8  (cytosol)
   Genes: SA06_RS10465 or (SA06_RS12240 and (SA06_RS12235 or WP_000667161.1))

140. glycerol-3-phosphate dehydrogenase (demethylmenaquinone-8), EC 1.1.99.5
   2-Demethylmenaquinone 8 + Glycerol 3-phosphate → 2-Demethylmenaquinol 8 + Dihydroxyacetone phosphate  (cytosol)
   Genes: SA06_RS10465 or ((WP_000667161.1 or SA06_RS12235) and SA06_RS12240)

141. glycerol 3 phosphate dehydrogenase FAD irreversible
   Flavin adenine dinucleotide oxidized + Glycerol 3-phosphate → Dihydroxyacetone phosphate + Flavin adenine dinucleotide reduced  (cytosol)
   Genes: (WP_000667161.1 or SA06_RS12235) or SA06_RS10465 or SA06_RS12240 or WP_000448178.1

142. Phosphatidylserine syntase (n-C14:0), EC 2.7.8.8
   CDP-1,2-ditetradecanoylglycerol + L-serine → CMP + proton + phosphatidylserine (ditetradecanoyl, n-C14:0)  (cytosol)
   Genes: SA06_RS24505

143. Phosphatidylserine decarboxylase (n-C14:0), EC 4.1.1.65
   proton + phosphatidylserine (ditetradecanoyl, n-C14:0) → Carbon dioxide + phosphatidylethanolamine (ditetradecanoyl, n-C14:0)  (cytosol)
   Genes: SA06_RS17895

144. N-Acyl-L-amino-acid amidohydrolase
   N-Acyl-L-amino acid + Water ⇌ R total + proton + L-2-Amino acid  (cytosol)
   Genes: WP_001277822.1

145. CDP-choline:1-alkyl-2-acetylglycerol cholinephosphotransferase
   1-Alkyl-2-acetyl-sn-glycerol + CDPcholine ⇌ 2-Acetyl-1-alkyl-sn-glycero-3-phosphocholine + CMP + proton  (cytosol)
   Genes: WP_000052221.1

146. 6-carboxyhexanoate-CoA ligase, EC 6.2.1.14
   ATP + Coenzyme A + Pimelate → AMP + Pimeloyl-CoA + Diphosphate  (cytosol)

147. diacylglycerol kinase (n-C12:0), EC 2.7.1.107
   1,2-Diacyl-sn-glycerol (didodecanoyl, n-C12:0) + ATP → ADP + proton + 1,2-didodecanoyl-sn-glycerol 3-phosphate  (cytosol)
   Genes: SA06_RS13880 or WP_000002900.1

148. diacylglycerol kinase (n-C14:0), EC 2.7.1.107
   1,2-Diacyl-sn-glycerol (ditetradecanoyl, n-C14:0) + ATP → ADP + proton + 1,2-ditetradecanoyl-sn-glycerol 3-phosphate  (cytosol)
   Genes: SA06_RS13880 or WP_000002900.1

149. diacylglycerol kinase (n-C14:1), EC 2.7.1.107
   1,2-Diacyl-sn-glycerol (ditetradec-7-enoyl, n-C14:1) + ATP → ADP + proton + 1,2-ditetradec-7-enoyl-sn-glycerol 3-phosphate  (cytosol)
   Genes: SA06_RS13880 or WP_000002900.1

150. diacylglycerol kinase (n-C16:0), EC 2.7.1.107
   1,2-Diacyl-sn-glycerol (dihexadecanoyl, n-C16:0) + ATP → ADP + proton + 1,2-dihexadecanoyl-sn-glycerol 3-phosphate  (cytosol)
   Genes: WP_000002900.1 or SA06_RS13880

151. diacylglycerol kinase (n-C16:1), EC 2.7.1.107
   1,2-Diacyl-sn-glycerol (dihexadec-9-enoyl, n-C16:1) + ATP → ADP + proton + 1,2-dihexadec-9-enoyl-sn-glycerol 3-phosphate  (cytosol)
   Genes: WP_000002900.1 or SA06_RS13880

152. diacylglycerol kinase (n-C18:0), EC 2.7.1.107
   1,2-Diacyl-sn-glycerol (dioctadecanoyl, n-C18:0) + ATP → ADP + proton + 1,2-dioctadecanoyl-sn-glycerol 3-phosphate  (cytosol)
   Genes: WP_000002900.1 or SA06_RS13880

153. diacylglycerol kinase (n-C18:1), EC 2.7.1.107
   1,2-Diacyl-sn-glycerol (dioctadec-11-enoyl, n-C18:1) + ATP → ADP + proton + 1,2-dioctadec-11-enoyl-sn-glycerol 3-phosphate  (cytosol)
   Genes: SA06_RS13880 or WP_000002900.1

154. Ethanolamine-Phosphate Cytidylyltransferase, EC 2.7.7.14
   (2-Aminoethyl)phosphonate + CTP + proton → CMP-2-aminoethylphosphonate + Diphosphate  (cytosol)
   Genes: SA06_RS09820

155. Glycerophosphodiester Phosphodiesterase (Glycerophosphocholine), EC 3.1.4.2, 3.1.4.46
   sn-Glycero-3-phosphocholine + Water → Choline + Glycerol 3-phosphate + proton  (cytosol)
   Genes: (SA06_RS10595 or WP_000858952.1 or WP_000073548.1) or SA06_RS12250

156. Choline dehydrogenase (NADP)
   Choline + Nicotinamide adenine dinucleotide phosphate ⇌ betaine aldehyde + proton + Nicotinamide adenine dinucleotide phosphate - reduced  (cytosol)
   Genes: SA06_RS17365 or SA06_RS27020 or SA06_RS16450 or WP_000152567.1 or WP_000864936.1

157. Phosphatidylcholine:Sterol O-Acyltransferase, EC 2.3.1.43
   cholesterol + Phosphatidylcholine → lysophosphatidylcholine + cholesterol ester  (cytosol)
   Genes: SA06_RS26100 or WP_000118931.1

158. Lysolecithin 2,3-acylmutase
   2-Acyl-Sn-Glycero-3-Phosphocholine ⇌ lysophosphatidylcholine  (cytosol)
   Genes: SA06_RS11625 or WP_000071169.1

159. anteisoheptadecanoyl-Diacylglycerol kinase, EC 2.7.1.107
   1,2-Dianteisoheptadecanoyl-sn-glycerol + ATP → ADP + proton + 1,2-dianteisoheptadecanoyl-sn-glycerol 3-phosphate (14-methyl-hexadecanoyl, anteiso-C17)  (cytosol)
   Genes: SA06_RS13880 or WP_000002900.1

160. anteisopentadecanoyl-Diacylglycerol kinase, EC 2.7.1.107
   1,2-Dianteisopentadecanoyl-sn-glycerol + ATP → ADP + proton + 1,2-dianteisopentadecanoyl-sn-glycerol 3-phosphate (12-methyl-tetradecanoyl, anteiso-C15)  (cytosol)
   Genes: SA06_RS13880 or WP_000002900.1

161. isoheptadecanoyl-Diacylglycerol kinase, EC 2.7.1.107
   1,2-Diisoheptadecanoyl-sn-glycerol + ATP → ADP + proton + 1,2-diisoheptadecanoyl-sn-glycerol 3-phosphate (15-methyl-hexadecanoyl, iso-C17)  (cytosol)
   Genes: SA06_RS13880 or WP_000002900.1

162. isohexadecanoyl-Diacylglycerol kinase, EC 2.7.1.107
   1,2-Diisohexadecanoyl-sn-glycerol + ATP → ADP + proton + 1,2-diisohexadecanoyl-sn-glycerol 3-phosphate (14-methyl-pentadecanoyl, iso-C16)  (cytosol)
   Genes: SA06_RS13880 or WP_000002900.1

163. isopentadecanoyl-Diacylglycerol kinase, EC 2.7.1.107
   1,2-Diisopentadecanoyl-sn-glycerol + ATP → ADP + proton + 1,2-diisopentadecanoyl-sn-glycerol 3-phosphate (13-methyl-tetradecanoyl, iso-C15)  (cytosol)
   Genes: WP_000002900.1 or SA06_RS13880

164. isotetradecanoyl-Diacylglycerol kinase, EC 2.7.1.107
   1,2-Diisotetradecanoyl-sn-glycerol + ATP → ADP + proton + 1,2-diisotetradecanoyl-sn-glycerol 3-phosphate (12-methyl-tridecanoyl, iso-C14)  (cytosol)
   Genes: SA06_RS13880 or WP_000002900.1

165. Lysophospholipase L1 (2-acylglycerophosphoethanolamine, n-C12:0), EC 3.1.1.5
   1-Acyl-sn-glycero-3-phosphoethanolamine (n-C12:0) + Water → laurate + sn-Glycero-3-phosphoethanolamine + proton  (cytosol)
   Genes: WP_000487685.1 or SA06_RS25315

166. Glycerophosphodiester phosphodiesterase (Glycerophosphoethanolamine), EC 3.1.4.46
   sn-Glycero-3-phosphoethanolamine + Water → Ethanolamine + Glycerol 3-phosphate + proton  (cytosol)
   Genes: (WP_000858952.1 or WP_000073548.1 or SA06_RS10595) or SA06_RS12250

167. Lysophospholipase L1 (2-acylglycerophosphoethanolamine, n-C14:0), EC 3.1.1.5
   1-Acyl-sn-glycero-3-phosphoethanolamine (n-C14:0) + Water → sn-Glycero-3-phosphoethanolamine + proton + tetradecanoate (n-C14:0)  (cytosol)
   Genes: SA06_RS25315 or WP_000487685.1

168. Lysophospholipase L1 (2-acylglycerophosphoethanolamine, n-C14:1), EC 3.1.1.5
   1-Acyl-sn-glycero-3-phosphoethanolamine (n-C14:1) + Water → sn-Glycero-3-phosphoethanolamine + proton + tetradecenoate (n-C14:1)  (cytosol)
   Genes: SA06_RS25315 or WP_000487685.1

169. Lysophospholipase L1 (2-acylglycerophosphoethanolamine, n-C16:0), EC 3.1.1.5
   1-Acyl-sn-glycero-3-phosphoethanolamine (n-C16:0) + Water → sn-Glycero-3-phosphoethanolamine + proton + Hexadecanoate (n-C16:0)  (cytosol)
   Genes: SA06_RS25315 or WP_000487685.1

170. Lysophospholipase L1 (2-acylglycerophosphoethanolamine, n-C16:1), EC 3.1.1.5
   1-Acyl-sn-glycero-3-phosphoethanolamine (n-C16:1) + Water → sn-Glycero-3-phosphoethanolamine + proton + Hexadecenoate (n-C16:1)  (cytosol)
   Genes: SA06_RS25315 or WP_000487685.1

171. Lysophospholipase L1 (2-acylglycerophosphoethanolamine, n-C18:0), EC 3.1.1.5
   1-Acyl-sn-glycero-3-phosphoethanolamine (n-C18:0) + Water → sn-Glycero-3-phosphoethanolamine + proton + octadecanoate (n-C18:0)  (cytosol)
   Genes: SA06_RS25315 or WP_000487685.1

172. Lysophospholipase L1 (2-acylglycerophosphoethanolamine, n-C18:1), EC 3.1.1.5
   1-Acyl-sn-glycero-3-phosphoethanolamine (n-C18:1) + Water → sn-Glycero-3-phosphoethanolamine + proton + octadecenoate (n-C18:1)  (cytosol)
   Genes: WP_000487685.1 or SA06_RS25315

173. Lysophospholipase L1 (2-acylglycerophosphoglycerol, n-C12:0), EC 3.1.1.5
   1-Acyl-sn-glycero-3-phosphoglycerol (n-C12:0) + Water → laurate + Glycerophosphoglycerol + proton  (cytosol)
   Genes: SA06_RS25315 or WP_000487685.1

174. Glycerophosphodiester phosphodiesterase (Glycerophosphoglycerol), EC 3.1.4.46
   Glycerophosphoglycerol + Water → Glycerol 3-phosphate + Glycerol + proton  (cytosol)
   Genes: (SA06_RS10595 or WP_000073548.1 or WP_000858952.1) or SA06_RS12250

175. Lysophospholipase L1 (2-acylglycerophosphoglycerol, n-C14:0), EC 3.1.1.5
   1-Acyl-sn-glycero-3-phosphoglycerol (n-C14:0) + Water → Glycerophosphoglycerol + proton + tetradecanoate (n-C14:0)  (cytosol)
   Genes: SA06_RS25315 or WP_000487685.1

176. Lysophospholipase L1 (2-acylglycerophosphoglycerol, n-C14:1), EC 3.1.1.5
   1-Acyl-sn-glycero-3-phosphoglycerol (n-C14:1) + Water → Glycerophosphoglycerol + proton + tetradecenoate (n-C14:1)  (cytosol)
   Genes: WP_000487685.1 or SA06_RS25315

177. Lysophospholipase L1 (2-acylglycerophosphoglycerol, n-C16:0), EC 3.1.1.5
   1-Acyl-sn-glycero-3-phosphoglycerol (n-C16:0) + Water → Glycerophosphoglycerol + proton + Hexadecanoate (n-C16:0)  (cytosol)
   Genes: WP_000487685.1 or SA06_RS25315

178. Lysophospholipase L1 (2-acylglycerophosphoglycerol, n-C16:1), EC 3.1.1.5
   1-Acyl-sn-glycero-3-phosphoglycerol (n-C16:1) + Water → Glycerophosphoglycerol + proton + Hexadecenoate (n-C16:1)  (cytosol)
   Genes: SA06_RS25315 or WP_000487685.1

179. Lysophospholipase L1 (2-acylglycerophosphoglycerol, n-C18:0), EC 3.1.1.5
   1-Acyl-sn-glycero-3-phosphoglycerol (n-C18:0) + Water → Glycerophosphoglycerol + proton + octadecanoate (n-C18:0)  (cytosol)
   Genes: WP_000487685.1 or SA06_RS25315

180. Lysophospholipase L1 (2-acylglycerophosphoglycerol, n-C18:1), EC 3.1.1.5
   1-Acyl-sn-glycero-3-phosphoglycerol (n-C18:1) + Water → Glycerophosphoglycerol + proton + octadecenoate (n-C18:1)  (cytosol)
   Genes: WP_000487685.1 or SA06_RS25315

181. Lysophospholipase L2 (2-acylglycerophosphotidate, n-C12:0), EC 3.1.1.5
   2-dodecanoyl-sn-glycerol 3-phosphate + Water → laurate + Glycerol 3-phosphate + 2 proton  (cytosol)
   Genes: SA06_RS25315 or WP_000487685.1

182. Lysophospholipase L2 (2-acylglycerophosphotidate, n-C14:0), EC 3.1.1.5
   2-tetradecanoyl-sn-glycerol 3-phosphate + Water → Glycerol 3-phosphate + 2 proton + tetradecanoate (n-C14:0)  (cytosol)
   Genes: SA06_RS25315 or WP_000487685.1

183. Lysophospholipase L2 (2-acylglycerophosphotidate, n-C14:1), EC 3.1.1.5
   2-tetradec-7-enoyl-sn-glycerol 3-phosphate + Water → Glycerol 3-phosphate + 2 proton + tetradecenoate (n-C14:1)  (cytosol)
   Genes: WP_000487685.1 or SA06_RS25315

184. Lysophospholipase L2 (2-acylglycerophosphotidate, n-C16:0), EC 3.1.1.5
   2-hexadecanoyl-sn-glycerol 3-phosphate + Water → Glycerol 3-phosphate + 2 proton + Hexadecanoate (n-C16:0)  (cytosol)
   Genes: SA06_RS25315 or WP_000487685.1

185. Lysophospholipase L2 (2-acylglycerophosphotidate, n-C16:1), EC 3.1.1.5
   2-hexadec-9-enoyl-sn-glycerol 3-phosphate + Water → Glycerol 3-phosphate + 2 proton + Hexadecenoate (n-C16:1)  (cytosol)
   Genes: SA06_RS25315 or WP_000487685.1

186. Lysophospholipase L2 (2-acylglycerophosphotidate, n-C18:0), EC 3.1.1.5
   2-octadecanoyl-sn-glycerol 3-phosphate + Water → Glycerol 3-phosphate + 2 proton + octadecanoate (n-C18:0)  (cytosol)
   Genes: WP_000487685.1 or SA06_RS25315

187. Lysophospholipase L2 (2-acylglycerophosphotidate, n-C18:1), EC 3.1.1.5
   2-octadec-11-enoyl-sn-glycerol 3-phosphate + Water → Glycerol 3-phosphate + 2 proton + octadecenoate (n-C18:1)  (cytosol)
   Genes: WP_000487685.1 or SA06_RS25315

188. Lysophospholipase L2 (2-acylglycerophosphoethanolamine, n-C12:0), EC 3.1.1.5
   2-Acyl-sn-glycero-3-phosphoethanolamine (n-C12:0) + Water → laurate + sn-Glycero-3-phosphoethanolamine + proton  (cytosol)
   Genes: SA06_RS25315 or WP_000487685.1

189. Lysophospholipase L2 (2-acylglycerophosphoethanolamine, n-C14:0), EC 3.1.1.5
   2-Acyl-sn-glycero-3-phosphoethanolamine (n-C14:0) + Water → sn-Glycero-3-phosphoethanolamine + proton + tetradecanoate (n-C14:0)  (cytosol)
   Genes: SA06_RS25315 or WP_000487685.1

190. Lysophospholipase L2 (2-acylglycerophosphoethanolamine, n-C14:1), EC 3.1.1.5
   2-Acyl-sn-glycero-3-phosphoethanolamine (n-C14:1) + Water → sn-Glycero-3-phosphoethanolamine + proton + tetradecenoate (n-C14:1)  (cytosol)
   Genes: SA06_RS25315 or WP_000487685.1

191. Lysophospholipase L2 (2-acylglycerophosphoethanolamine, n-C16:0), EC 3.1.1.5
   2-Acyl-sn-glycero-3-phosphoethanolamine (n-C16:0) + Water → sn-Glycero-3-phosphoethanolamine + proton + Hexadecanoate (n-C16:0)  (cytosol)
   Genes: SA06_RS25315 or WP_000487685.1

192. Lysophospholipase L2 (2-acylglycerophosphoethanolamine, n-C16:1), EC 3.1.1.5
   2-Acyl-sn-glycero-3-phosphoethanolamine (n-C16:1) + Water → sn-Glycero-3-phosphoethanolamine + proton + Hexadecenoate (n-C16:1)  (cytosol)
   Genes: WP_000487685.1 or SA06_RS25315

193. Lysophospholipase L2 (2-acylglycerophosphoethanolamine, n-C18:0), EC 3.1.1.5
   2-Acyl-sn-glycero-3-phosphoethanolamine (n-C18:0) + Water → sn-Glycero-3-phosphoethanolamine + proton + octadecanoate (n-C18:0)  (cytosol)
   Genes: WP_000487685.1 or SA06_RS25315

194. Lysophospholipase L2 (2-acylglycerophosphoethanolamine, n-C18:1), EC 3.1.1.5
   2-Acyl-sn-glycero-3-phosphoethanolamine (n-C18:1) + Water → sn-Glycero-3-phosphoethanolamine + proton + octadecenoate (n-C18:1)  (cytosol)
   Genes: SA06_RS25315 or WP_000487685.1

195. Lysophospholipase L2 (2-acylglycerophosphoglycerol, n-C12:0), EC 3.1.1.5
   2-Acyl-sn-glycero-3-phosphoglycerol (n-C12:0) + Water → laurate + Glycerophosphoglycerol + proton  (cytosol)
   Genes: WP_000487685.1 or SA06_RS25315

196. Lysophospholipase L2 (2-acylglycerophosphoglycerol, n-C14:0), EC 3.1.1.5
   2-Acyl-sn-glycero-3-phosphoglycerol (n-C14:0) + Water → Glycerophosphoglycerol + proton + tetradecanoate (n-C14:0)  (cytosol)
   Genes: WP_000487685.1 or SA06_RS25315

197. Lysophospholipase L2 (2-acylglycerophosphoglycerol, n-C14:1), EC 3.1.1.5
   2-Acyl-sn-glycero-3-phosphoglycerol (n-C14:1) + Water → Glycerophosphoglycerol + proton + tetradecenoate (n-C14:1)  (cytosol)
   Genes: WP_000487685.1 or SA06_RS25315

198. Lysophospholipase L2 (2-acylglycerophosphoglycerol, n-C16:0), EC 3.1.1.5
   2-Acyl-sn-glycero-3-phosphoglycerol (n-C16:0) + Water → Glycerophosphoglycerol + proton + Hexadecanoate (n-C16:0)  (cytosol)
   Genes: WP_000487685.1 or SA06_RS25315

199. Lysophospholipase L2 (2-acylglycerophosphoglycerol, n-C16:1), EC 3.1.1.5
   2-Acyl-sn-glycero-3-phosphoglycerol (n-C16:1) + Water → Glycerophosphoglycerol + proton + Hexadecenoate (n-C16:1)  (cytosol)
   Genes: SA06_RS25315 or WP_000487685.1

200. Lysophospholipase L2 (2-acylglycerophosphoglycerol, n-C18:0), EC 3.1.1.5
   2-Acyl-sn-glycero-3-phosphoglycerol (n-C18:0) + Water → Glycerophosphoglycerol + proton + octadecanoate (n-C18:0)  (cytosol)
   Genes: WP_000487685.1 or SA06_RS25315

201. Lysophospholipase L2 (2-acylglycerophosphoglycerol, n-C18:1), EC 3.1.1.5
   2-Acyl-sn-glycero-3-phosphoglycerol (n-C18:1) + Water → Glycerophosphoglycerol + proton + octadecenoate (n-C18:1)  (cytosol)
   Genes: WP_000487685.1 or SA06_RS25315

202. Serine-phosphoethanolamine ethanolaminephosphohydrolase
   Water + Serine phosphoethanolamine ⇌ O-phosphonatoethanaminium(1-) + proton + L-serine  (cytosol)
   Genes: SA06_RS24430

203. Phosphoethanolamine Cytidyltransferase, EC 2.7.7.14
   CTP + O-phosphonatoethanaminium(1-) + proton → CDP-ethanolamine(1-) + Diphosphate  (cytosol)
   Genes: SA06_RS09820

204. Alkyl Acylglycerol Phosphoethanolamine Transferase
   1-alkyl 2-acylglycerol + CDP-ethanolamine(1-) + proton → 1-alkyl 2-acylglycerol 3-phosphoethanolamine + CMP + Water  (cytosol)
   Genes: WP_000964138.1 or SA06_RS09015

205. S-Adenosyl-L-Methionine:Ethanolamine-Phosphate N-Methyltransferase, EC 2.1.1.103
   S-Adenosyl-L-methionine + O-phosphonatoethanaminium(1-) ⇌ N-methylethanolaminium phosphate(1-) + S-Adenosyl-L-homocysteine + proton  (cytosol)
   Genes: WP_000138962.1

206. CTP:N-methylethanolamine-phosphate cytidylyltransferase
   N-methylethanolaminium phosphate(1-) + CTP + proton ⇌ CDP-N-methylethanolamine + Diphosphate  (cytosol)
   Genes: SA06_RS07735 or WP_000741640.1

Subsystem: Glycerophospholipid metabolism